Pentose phosphate pathway in Staphylococcus aureus M0528
Subsystem of AGORA2 Staphylococcus aureus M0528, a genome-scale metabolic model of Staphylococcus aureus M0528, version 2.01. It holds 21 reactions and 20 genes.

- ATP + 2-deoxy-D-ribose -> 2-deoxy-D-ribose 5-phosphate(2-) + ADP + H+ in the cytosol. Deoxyribokinase (EC 2.7.1.15), encoded by U1M_RS05220.
- 2-deoxy-D-ribose 5-phosphate(2-) <-> Acetaldehyde + Glyceraldehyde 3-phosphate in the cytosol. 2-Deoxy-D-ribose-5-phosphate acetaldehyde-lyase (EC 4.1.2.4), encoded by U1M_RS08035 or U1M_RS04575.
- Glyceraldehyde 3-phosphate + Sedoheptulose 7-phosphate <-> D-Erythrose 4-phosphate + D-Fructose 6-phosphate in the cytosol. Transaldolase (EC 2.2.1.2), encoded by 1158682.3.1793_41.peg.
- Sedoheptulose 1,7-bisphosphate <-> Dihydroxyacetone phosphate + D-Erythrose 4-phosphate in the cytosol. Sedoheptulose 1,7-bisphosphate D-glyceraldehyde-3-phosphate-lyase (EC 4.1.2.13), encoded by U1M_RS07975 or U1M_RS10335.
- D-Erythrose 4-phosphate + D-xylulose 5-phosphate(2-) <-> D-Fructose 6-phosphate + Glyceraldehyde 3-phosphate in the cytosol. Transketolase (EC 2.2.1.1), encoded by 1158682.3.1276_42.peg.
- alpha-D-Ribose 5-phosphate + D-xylulose 5-phosphate(2-) <-> Glyceraldehyde 3-phosphate + Sedoheptulose 7-phosphate in the cytosol. Transketolase (EC 2.2.1.1), encoded by 1158682.3.1276_42.peg.
- ATP + Sedoheptulose 7-phosphate -> ADP + H+ + Sedoheptulose 1,7-bisphosphate in the cytosol. ATPSedoheptulose 7-phosphate 1-phosphotransferase (EC 2.7.1.11), encoded by U1M_RS05770.
- 2-Deoxy-D-ribose 1-phosphate <-> 2-deoxy-D-ribose 5-phosphate(2-) in the cytosol. 2-Deoxy-D-Ribose 1-Phosphate 1, 5-Phosphomutase Ec:5.4.2.7, encoded by U1M_RS04580.
- beta-D-glucose 6-phosphate + NADP+ <-> 6-phospho-D-glucono-1,5-lactone + H+ + NADPH in the cytosol. beta-D-Glucose-6-phosphateNADP+ 1-oxoreductase (EC 1.1.1.49), encoded by 1158682.3.680_46.peg.
- 6-phospho-D-glucono-1,5-lactone + H2O -> 6-Phospho-D-gluconate + H+ in the cytosol. 6-Phosphogluconolactonase (EC 3.1.1.31), encoded by 1158682.3.1937_32.peg.
- 6-Phospho-D-gluconate + NADP+ -> CO2 + NADPH + D-ribulose 5-phosphate(2-) in the cytosol. Phosphogluconate Dehydrogenase (EC 1.1.1.351, 1.1.1.44), encoded by 1158682.3.1505_18.peg or 1158682.3.679_18.peg.
- D-ribulose 5-phosphate(2-) <-> D-xylulose 5-phosphate(2-) in the cytosol. Ribulose 5-Phosphate 3-Epimerase (EC 5.1.3.1), encoded by U1M_RS15670.
- alpha-D-Ribose 5-phosphate <-> D-ribulose 5-phosphate(2-) in the cytosol. Ribose-5-Phosphate Isomerase (EC 5.3.1.6), encoded by U1M_RS09005.
- D-Glucose 6-phosphate + NADP+ -> 6-phospho-D-glucono-1,5-lactone + H+ + NADPH in the cytosol. glucose 6-phosphate dehydrogenase, encoded by 1158682.3.680_46.peg.
- ATP + D-gluconate -> 6-Phospho-D-gluconate + ADP + H+ in the cytosol. gluconokinase (EC 2.7.1.12), encoded by U1M_RS09830.
- alpha-D-Ribose 1-phosphate <-> alpha-D-Ribose 5-phosphate in the cytosol. Phosphopentomutase (EC 5.4.2.-, 5.4.2.2, 5.4.2.7), encoded by U1M_RS04580.
- ATP + alpha-D-Ribose 5-phosphate <-> AMP + H+ + 5-Phospho-alpha-D-ribose 1-diphosphate in the cytosol. Phosphoribosylpyrophosphate Synthetase (EC 2.7.6.1), encoded by U1M_RS12230.
- ATP + D-ribose -> ADP + H+ + alpha-D-Ribose 5-phosphate in the cytosol. Ribokinase (EC 2.7.1.15), encoded by U1M_RS05220.
- ATP + D-ribulose -> ADP + H+ + D-ribulose 5-phosphate(2-) in the cytosol. D-Ribulokinase (EC 2.7.1.47), encoded by U1M_RS12550.
- ATP + L-Ribulose -> ADP + H+ + L-Ribulose 5-phosphate in the cytosol. L-ribulokinase (L-ribulose) (EC 2.7.1.16), encoded by U1M_RS12550.
- NAD+ + xylitol <-> H+ + NADH + D-xylulose in the cytosol. Xylitol Dehydrogenase (D-Xyulose-Forming) (EC 1.1.1.9), encoded by U1M_RS05135 or U1M_RS05155.